# Cardiolipin Biosynthesis CL(20:5(5Z,8Z,11Z,14Z,17Z)/18:1(9Z)/18:2(9Z,12Z)/20:4(5Z,8Z,11Z,14Z)) (SMP0241122)

Organism: Homo sapiens
Category: Metabolite Pathway / Metabolic

## Summary
Cardiolipin (CL) is an important component of the inner mitochondrial membrane where it constitutes about 20% of the total lipid composition. It is essential for the optimal function of numerous enzymes that are involved in mitochondrial energy metabolism (Wikipedia). Cardiolipin biosynthesis occurs mainly in the mitochondria, but there also exists an alternative synthesis route for CDP-diacylglycerol that takes place in the endoplasmic reticulum. This second route may supplement this pathway. All membrane-localized enzymes are coloured dark green in the image. First, dihydroxyacetone phosphate (or glycerone phosphate) from glycolysis is used by the cytosolic enzyme glycerol-3-phosphate dehydrogenase [NAD(+)] to synthesize sn-glycerol 3-phosphate. Second, the mitochondrial outer membrane enzyme glycerol-3-phosphate acyltransferase esterifies an acyl-group to the sn-1 position of sn-glycerol 3-phosphate to form 1-acyl-sn-glycerol 3-phosphate (lysophosphatidic acid or LPA). Third, the enzyme 1-acyl-sn-glycerol-3-phosphate acyltransferase converts LPA into phosphatidic acid (PA or 1,2-diacyl-sn-glycerol 3-phosphate) by esterifying an acyl-group to the sn-2 position of the glycerol backbone. PA is then transferred to the inner mitochondrial membrane to continue cardiolipin synthesis. Fourth, magnesium-dependent phosphatidate cytidylyltransferase catalyzes the conversion of PA into CDP-diacylglycerol. Fifth, CDP-diacylglycerol--glycerol-3-phosphate 3-phosphatidyltransferase synthesizes phosphatidylglycerophosphate (PGP). Sixth, phosphatidylglycerophosphatase and protein-tyrosine phosphatase dephosphorylates PGP to form phosphatidylglycerol (PG). Last, cardiolipin synthase catalyzes the synthesis of cardiolipin by transferring a phosphatidyl group from a second CDP-diacylglycerol to PG. It requires a divalent metal cation cofactor.

## Reactions among these elements
1. Dihydroxyacetone phosphate + NADH => Glycerol 3-phosphate + NAD; catalyst: Glycerol-3-phosphate dehydrogenase [NAD(+)], cytoplasmic (GPD1)
2. Eicosapentaenoyl-CoA + Glycerol 3-phosphate => Coenzyme A + LysoPA(20:5(5Z,8Z,11Z,14Z,17Z)/0:0); catalyst: Glycerol-3-phosphate acyltransferase (GPAM)

## Proteins
Glycerol-3-phosphate dehydrogenase [NAD(+)], cytoplasmic (GPD1, P21695); 1-Acyl-sn-glycerol-3-phosphate acyltransferase epsilon (AGPAT5, Q9NUQ2); Phosphatidate cytidylyltransferase 2 (CDS2, O95674); CDP-diacylglycerol--glycerol-3-phosphate 3-phosphatidyltransferase, mitochondrial (PGS1, Q32NB8); Phosphatidylglycerophosphatase and protein-tyrosine phosphatase 1 (PTPMT1, Q8WUK0); Cardiolipin synthase (CRLS1, Q9UJA2); Glycerol-3-phosphate acyltransferase

## Genes in the diagram
GPAM

## Metabolites
CDP-DG(18:2(9Z,12Z)/20:4(5Z,8Z,11Z,14Z)); Coenzyme A; Cytidine monophosphate; Cytidine triphosphate; Dihydroxyacetone phosphate; Eicosapentaenoyl-CoA; Glycerol 3-phosphate; Hydrogen Ion; LysoPA(20:5(5Z,8Z,11Z,14Z,17Z)/0:0); NAD; NADH; Oleoyl-CoA; PA(20:5(5Z,8Z,11Z,14Z,17Z)/18:1(9Z)); PG(16:0/16:0); Phosphate; Pyrophosphate; Water

## References
PMID 16678169, PMID 21173190, PMID 22409430, PMID 18238778, PMID 24549054, PMID 7772607, PMID 14702039, PMID 17974005